Phenylalanine metabolism in Xylanibacter rarus
Subsystem of 1676614.3 (emmamglass/ProbioticsAndWomensHealth), a genome-scale metabolic model of Xylanibacter rarus. It holds 9 reactions and 11 genes.
The model file names no subsystems; reactions are grouped by the subsystem or pathway that their identifiers have in BiGG, VMH, KEGG or MetaCyc, so a group may be only a fragment of its pathway.
Gene identifiers with a prefix, such as pje:CRM71_07800, appear to be sequence matches in KEGG and can belong to other species.

1. Caffeoyl-CoA O-methyltransferase, EC 2.1.1.104
   Caffeoyl-CoA + S-Adenosyl-L-methionine ⇌ Feruloyl-CoA + S-Adenosyl-homocysteine + H+  (cytosol)
   Genes: pje:CRM71_07800

2. Phenylalanine Transaminase, EC 2.6.1.1, 2.6.1.5, 2.6.1.57
   Phenylpyruvate + L-Glutamate ⇌ L-Phenylalanine + 2-Oxoglutarate  (cytosol)
   Genes: tta:Theth_1270 or bcae:A4V03_19245 or pru:PRU_1914 or pdt:Prede_0674 or mdv:C5Q96_00430 or pru:PRU_1300

3. 3-oxo-5,6-dehydrosuberyl-CoA thiolase, EC 2.3.1.16
   (5Z)-7-carboxy-3-oxohept-5-enoyl-CoA + CoA ⇌ 5-Carboxy-2-pentenoyl-CoA + Acetyl-CoA  (cytosol)
   Genes: aalg:AREALGSMS7_02917

4. Succinyl-CoA:acetyl-CoA C-acyltransferase, EC 2.3.1.-, 2.3.1.16, 2.3.1.174
   Acetyl-CoA + Succinyl-CoA ⇌ 3-Oxoadipyl-CoA + CoA  (cytosol)

5. (S)-3-hydroxyacyl-CoA:NAD+ oxidoreductase, EC 1.1.1.157, 1.1.1.35
   (3S)-3-Hydroxyadipyl-CoA + NAD ⇌ 3-Oxoadipyl-CoA + NADH + H+  (cytosol)

6. 2-(1,2-Epoxy-1,2-Dihydrophenyl)Acetyl-Coa Isomerase, EC 5.3.3.18
   2-Oxepin-2(3H)-ylideneacetyl-CoA → 2-(1,2-Epoxy-1,2-dihydrophenyl)acetyl-CoA  (cytosol)
   Genes: aalg:AREALGSMS7_02917

7. 2-phenylacetamide amidohydrolase, EC 3.5.1.4
   2-Phenylacetamide + H2O + H+ ⇌ PACT + NH3  (cytosol)
   Genes: lagg:B0E33_10030

8. Phenylacetate-Coa Ligase, EC 6.2.1.30
   ATP + CoA + PACT → PPi + AMP + 2 H+ + Phenylacetyl-CoA  (cytosol)
   Genes: dalk:DSCA_28400

9. R09840, EC 3.1.2.-
   Phenylacetyl-CoA + H2O → 2-phenylacetate + CoA + H+  (cytosol)
   Genes: pru:PRU_1668

Genes: pje:CRM71_07800, tta:Theth_1270, bcae:A4V03_19245, pru:PRU_1914, pdt:Prede_0674, mdv:C5Q96_00430, pru:PRU_1300, pru:PRU_1668, aalg:AREALGSMS7_02917, lagg:B0E33_10030, dalk:DSCA_28400